Cardiolipin Biosynthesis CL(11:0/a-15:0/a-17:0/21:0) (SMP0612860)

Organism: Rattus norvegicus
Category: Metabolite Pathway / Metabolic
Propagated by homology from SMP0186256

Summary:
Cardiolipin (CL) is an important component of the inner mitochondrial membrane where it constitutes about 20% of the total lipid composition. It is essential for the optimal function of numerous enzymes that are involved in mitochondrial energy metabolism (Wikipedia). Cardiolipin biosynthesis occurs mainly in the mitochondria, but there also exists an alternative synthesis route for CDP-diacylglycerol that takes place in the endoplasmic reticulum. This second route may supplement this pathway. All membrane-localized enzymes are coloured dark green in the image. First, dihydroxyacetone phosphate (or glycerone phosphate) from glycolysis is used by the cytosolic enzyme glycerol-3-phosphate dehydrogenase [NAD(+)] to synthesize sn-glycerol 3-phosphate. Second, the mitochondrial outer membrane enzyme glycerol-3-phosphate acyltransferase esterifies an acyl-group to the sn-1 position of sn-glycerol 3-phosphate to form 1-acyl-sn-glycerol 3-phosphate (lysophosphatidic acid or LPA). Third, the enzyme 1-acyl-sn-glycerol-3-phosphate acyltransferase converts LPA into phosphatidic acid (PA or 1,2-diacyl-sn-glycerol 3-phosphate) by esterifying an acyl-group to the sn-2 position of the glycerol backbone. PA is then transferred to the inner mitochondrial membrane to continue cardiolipin synthesis. Fourth, magnesium-dependent phosphatidate cytidylyltransferase catalyzes the conversion of PA into CDP-diacylglycerol. Fifth, CDP-diacylglycerol--glycerol-3-phosphate 3-phosphatidyltransferase synthesizes phosphatidylglycerophosphate (PGP). Sixth, phosphatidylglycerophosphatase and protein-tyrosine phosphatase dephosphorylates PGP to form phosphatidylglycerol (PG). Last, cardiolipin synthase catalyzes the synthesis of cardiolipin by transferring a phosphatidyl group from a second CDP-diacylglycerol to PG. It requires a divalent metal cation cofactor.

References:
PMID 15057822, PMID 22673903, PMID 15489334, PMID 15632090